# Cardiolipin Biosynthesis CL(a-13:0/18:0/a-21:0/i-22:0) (SMP0320021)

Organism: Mus musculus
Category: Metabolite Pathway / Metabolic

## Summary
Cardiolipin (CL) is an important component of the inner mitochondrial membrane where it constitutes about 20% of the total lipid composition. It is essential for the optimal function of numerous enzymes that are involved in mitochondrial energy metabolism (Wikipedia). Cardiolipin biosynthesis occurs mainly in the mitochondria, but there also exists an alternative synthesis route for CDP-diacylglycerol that takes place in the endoplasmic reticulum. This second route may supplement this pathway. All membrane-localized enzymes are coloured dark green in the image. First, dihydroxyacetone phosphate (or glycerone phosphate) from glycolysis is used by the cytosolic enzyme glycerol-3-phosphate dehydrogenase [NAD(+)] to synthesize sn-glycerol 3-phosphate. Second, the mitochondrial outer membrane enzyme glycerol-3-phosphate acyltransferase esterifies an acyl-group to the sn-1 position of sn-glycerol 3-phosphate to form 1-acyl-sn-glycerol 3-phosphate (lysophosphatidic acid or LPA). Third, the enzyme 1-acyl-sn-glycerol-3-phosphate acyltransferase converts LPA into phosphatidic acid (PA or 1,2-diacyl-sn-glycerol 3-phosphate) by esterifying an acyl-group to the sn-2 position of the glycerol backbone. PA is then transferred to the inner mitochondrial membrane to continue cardiolipin synthesis. Fourth, magnesium-dependent phosphatidate cytidylyltransferase catalyzes the conversion of PA into CDP-diacylglycerol. Fifth, CDP-diacylglycerol--glycerol-3-phosphate 3-phosphatidyltransferase synthesizes phosphatidylglycerophosphate (PGP). Sixth, phosphatidylglycerophosphatase and protein-tyrosine phosphatase dephosphorylates PGP to form phosphatidylglycerol (PG). Last, cardiolipin synthase catalyzes the synthesis of cardiolipin by transferring a phosphatidyl group from a second CDP-diacylglycerol to PG. It requires a divalent metal cation cofactor.

## References
PMID 3027100, PMID 3755721, PMID 3015943, PMID 1721057, PMID 16682971, PMID 16141072